Phospholipid Biosynthesis CL(15:0cycw5/19:0cycw7/19:0cycw7/16:1(9Z)) (SMP0121528, PW122836)

Organism: Pseudomonas aeruginosa
Category: Metabolite Pathway / Metabolic
Propagated by homology from SMP0001217

Description:
Phospholipids are membrane components in P. aeruginosa. All phospholipids contain sn-glycerol-3-phosphate esterified with fatty acids at the sn-1 and sn-2 positions. The reaction starts from a glycerone phosphate (dihydroxyacetone phosphate) produced in glycolysis. The glycerone phosphate is transformed into an sn-glycerol 3-phosphate (glycerol 3 phosphate) by NADPH-driven glycerol-3-phosphate dehydrogenase. sn-Glycerol 3-phosphate is transformed to a 1-acyl-sn-glycerol 3-phosphate (lysophosphatidic acid). This can be achieved by an sn-glycerol-3-phosphate acyltransferase that interacts either with a long-chain acyl-CoA or with an acyl-[acp]. The 1-acyl-sn-glycerol 3-phosphate is transformed into a 1,2-diacyl-sn-glycerol 3-phosphate (phosphatidic acid) through a 1-acylglycerol-3-phosphate O-acyltransferase. This compound is then converted into a CPD-diacylglycerol through a CTP phosphatidate cytididyltransferase. CPD-diacylglycerol can be transformed either into an L-1-phosphatidylserine or an L-1-phosphatidylglycerol-phosphate through a phosphatidylserine synthase or a phosphatidylglycerophosphate synthase, respectively. The L-1-phosphatidylserine transforms into L-1-phosphatidylethanolamine through a phosphatidylserine decarboxylase. On the other hand, L-1-phosphatidylglycerol-phosphate gets transformed into an L-1-phosphatidyl-glycerol through a phosphatidylglycerophosphatase. These 2 products combine to produce a cardiolipin and an ethanolamine. The L-1 phosphatidyl-glycerol can also interact with cardiolipin synthase resulting in a glycerol and a cardiolipin.

Proteins:
Cardiolipin synthase A (clsA, B7V5T6); acyl-[acp]; Phosphatidylserine decarboxylase proenzyme (psd, A6VD70); Glycerol-3-phosphate acyltransferase (plsB, B7V2U0)

Metabolites:
11,12-Methyleneoctadecanoyl-CoA; 9,10-Methylenetetradecanoyl-CoA; CDP-DG(15:0cycw5/19:0cycw7); CDP-DG(19:0cycw7/16:1(9Z)); CL(15:0cycw5/19:0cycw7/19:0cycw7/16:1(9Z)); Carbon dioxide; Coenzyme A; Cytidine monophosphate; Cytidine triphosphate; Dihydroxyacetone phosphate; Ethanolamine; Glycerol; Glycerol 3-phosphate; Hydrogen Ion; L-Serine; LPA(15:0cycw5/0:0); NADP; NADPH; PA(15:0cycw5/19:0cycw7); PE(15:0cycw5/19:0cycw7); PG(15:0cycw5/19:0cycw7); PG(19:0cycw7/16:1(9Z)); PGP(19:0cycw7/16:1(9Z)); PS(15:0cycw5/19:0cycw7); Phosphate; Pyrophosphate; Water; a holo-[acyl-carrier protein]

Reactions:
1. Dihydroxyacetone phosphate + Hydrogen Ion + NADPH => NADP + Glycerol 3-phosphate; catalysed by glycerol-3-phosphate dehydrogenase (aerobic); EC 1.1.1.94
2. CDP-DG(19:0cycw7/16:1(9Z)) + Glycerol 3-phosphate => Cytidine monophosphate + Hydrogen Ion + PGP(19:0cycw7/16:1(9Z)); EC 2.7.8.5
3. Water + PGP(19:0cycw7/16:1(9Z)) => PG(19:0cycw7/16:1(9Z)) + Phosphate; catalysed by phosphatidylglycerophosphatase
4. PG(15:0cycw5/19:0cycw7) + PG(19:0cycw7/16:1(9Z)) => Glycerol + CL(15:0cycw5/19:0cycw7/19:0cycw7/16:1(9Z)); catalysed by cardiolipin synthase (clsA); EC 2.7.8.-
5. Glycerol 3-phosphate + 9,10-Methylenetetradecanoyl-CoA => Coenzyme A + LPA(15:0cycw5/0:0); catalysed by Glycerol-3-phosphate acyltransferase (plsB)
6. LPA(15:0cycw5/0:0) + 11,12-Methyleneoctadecanoyl-CoA => Coenzyme A + PA(15:0cycw5/19:0cycw7)
7. Cytidine triphosphate + Hydrogen Ion + PA(15:0cycw5/19:0cycw7) => CDP-DG(15:0cycw5/19:0cycw7) + Pyrophosphate
8. CDP-DG(15:0cycw5/19:0cycw7) + L-Serine => Cytidine monophosphate + Hydrogen Ion + PS(15:0cycw5/19:0cycw7)
9. Hydrogen Ion + PS(15:0cycw5/19:0cycw7) => PE(15:0cycw5/19:0cycw7) + Carbon dioxide; catalysed by Phosphatidylserine decarboxylase proenzyme (psd)
10. PE(15:0cycw5/19:0cycw7) + PG(19:0cycw7/16:1(9Z)) => Ethanolamine + CL(15:0cycw5/19:0cycw7/19:0cycw7/16:1(9Z))
11. LPA(15:0cycw5/0:0) + acyl-[acp] => a holo-[acyl-carrier protein] + PA(15:0cycw5/19:0cycw7); EC 2.3.1.51
12. acyl-[acp] + Glycerol 3-phosphate => a holo-[acyl-carrier protein] + LPA(15:0cycw5/0:0); catalysed by Glycerol-3-phosphate acyltransferase (plsB); EC 2.3.1.15

Linked pathways:
Glycolysis and Pyruvate Dehydrogenase (SMP0000807) via Dihydroxyacetone phosphate

References:
PMID 17038190, PMID 28767643, PMID 8654980, PMID 10984043, PMID 19047519